One subsystem of Clostridium beijerinckii NCIMB 8052 (jmcamza/biotech-strains-gems), a genome-scale metabolic model of Clostridium beijerinckii NCIMB 8052: 20 reactions and 22 genes.
The model file names no subsystems; reactions are grouped by the subsystem or pathway that their identifiers have in BiGG, VMH, KEGG or MetaCyc, so a group may be only a fragment of its pathway.

1. Homoserine O trans acetylase, EC 2.3.1.31
   Acetyl-CoA + L-Homoserine <=> CoA + O Acetyl L homoserine  (cytosol)
   Genes: KDJ94_RS03410 or metA or KDJ94_RS11125

2. O acetylhomoserine  thiol  lyase, EC 2.5.1.49
   Hydrogen sulfide + O Acetyl L homoserine => Acetate + H+ + L-Homocysteine  (cytosol)
   Genes: KDJ94_RS03410 or KDJ94_RS04235 or KDJ94_RS18635

3. Cystathionine beta synthase, EC 4.2.1.22
   L-Homocysteine + L-Serine => L-Cystathionine + H2O  (cytosol)
   Genes: KDJ94_RS03515

4. Cystathionine g lyase, EC 4.4.1.1
   L-Cystathionine + H2O => 2-Oxobutanoate + L-Cysteine + Ammonium  (cytosol)
   Genes: KDJ94_RS03510

5. O-succinylhomoserine lyase (L-cysteine), EC 2.5.1.48
   L-Cysteine + O-Succinyl-L-homoserine => L-Cystathionine + H+ + Succinate  (cytosol)
   Genes: KDJ94_RS18635

6. Cystathionine b-lyase, EC 4.4.1.8
   L-Cystathionine + H2O => L-Homocysteine + Ammonium + Pyruvate  (cytosol)
   Genes: KDJ94_RS01365 or KDJ94_RS09465 or KDJ94_RS14300

7. Methionine synthase, EC 2.1.1.13
   5-Methyltetrahydrofolate + L-Homocysteine => H+ + L-Methionine + 5,6,7,8-Tetrahydrofolate  (cytosol)
   Genes: KDJ94_RS03920 or KDJ94_RS07465 or KDJ94_RS07470 or KDJ94_RS12335 or metH

8. Methionine adenosyltransferase, EC 2.5.1.6
   ATP + H2O + L-Methionine => S-Adenosyl-L-methionine + Phosphate + Diphosphate  (cytosol)
   Genes: metK or metK

9. Cytosine 5 methyltransferase, EC 2.1.1.37
   S-Adenosyl-L-methionine + Cytosine <=> S-Adenosyl-L-homocysteine + H+ + 5-Methylcytosine  (cytosol)

10. S-adenosylhomocysteine nucleosidase, EC 3.2.2.9
   S-Adenosyl-L-homocysteine + H2O => Adenine + S-Ribosyl-L-homocysteine  (cytosol)
   Genes: KDJ94_RS25750

11. S-ribosylhomocysteine cleavage enzyme, EC 4.4.1.21
   S-Ribosyl-L-homocysteine => 4,5-dihydroxy-2,3-pentanedione + L-Homocysteine  (cytosol)
   Genes: KDJ94_RS06610

12. 4,5-dihydroxy-2,3-pentanedione cyclization (spontaneous)
   4,5-dihydroxy-2,3-pentanedione => (2R,4S)-2-methyl-2,4-dihydroxydihydrofuran-3-one  (cytosol)
   Genes: none (spontaneous)

13. (2R,4S)-2-methyl-2,3,3,4-tetrahydroxytetrahydrofuran synthesis (spontaneous)
   H2O + (2R,4S)-2-methyl-2,4-dihydroxydihydrofuran-3-one => (2R,4S)-2-methyl-2,3,3,4-tetrahydroxytetrahydrofuran  (cytosol)
   Genes: none (spontaneous)

14. METS, EC 2.1.1.13
   5-Methyltetrahydrofolate + L-Homocysteine => L-Methionine + 5,6,7,8-Tetrahydrofolate  (cytosol)
   Genes: metH

15. Methionine oxidation (spontaneous)
   Hydrogen peroxide + L-Methionine => H2O + L-Methionine Sulfoxide  (cytosol)
   Genes: none (spontaneous)

16. L-methionine-S-oxide reductase, EC 1.8.4.14
   L-Methionine Sulfoxide + Reduced thioredoxin => H2O + L-Methionine + Oxidized thioredoxin  (cytosol)
   Genes: WP_011968640.1 or msrB or (trxA and WP_011968640.1) or (WP_011968640.1 and trxA) or (WP_011968640.1 and KDJ94_RS17545)

17. Methionine oxidation 2 (spontaneous)
   Hydrogen peroxide + L-Methionine => H2O + L-methionine-R-sulfoxide  (cytosol)
   Genes: none (spontaneous)

18. L-methionine-R-sulfoxide reductase, EC 1.8.4.14
   L-methionine-R-sulfoxide + Reduced thioredoxin => H2O + L-Methionine + Oxidized thioredoxin  (cytosol)
   Genes: msrB

19. Homoserine O-succinyltransferase, EC 2.3.1.46
   L-Homoserine + Succinyl-CoA => CoA + O-Succinyl-L-homoserine  (cytosol)
   Genes: metA

20. O-succinylhomoserine lyase (H2S), EC 2.5.1.48
   Hydrogen sulfide + O-Succinyl-L-homoserine => H+ + L-Homocysteine + Succinate  (cytosol)
   Genes: KDJ94_RS03410

Subsystem: Methionine Metabolism